finalModels (diCenzo-GC/S_meliloti_pSymA_swapping): beta-Alanine metabolism
Organism: an organism or community that the file does not name
4 reactions and 5 genes.
The model file names no subsystems; reactions are grouped by the subsystem or pathway that their identifiers have in BiGG, VMH, KEGG or MetaCyc, so a group may be only a fragment of its pathway.

reaction | equation | compartment | EC | gene rule | PMID
rxn00174: Malonyl-CoA carboxy-lyase | H+ + Malonyl-CoA <-> CO2 + Acetyl-CoA | cytosol | 4.1.1.9 | Annotated_BL225C.CDS.11017 | -
rxn00501_c0: 3-Oxopropanoate:NAD+ oxidoreductase (decarboxylating, | CoA + NAD + 3-Oxopropanoate <-> NADH + CO2 + Acetyl-CoA | cytosol | 1.2.1.18, 1.2.1.27 | Annotated_BL225C.CDS.7479 | -
rxn00656_c0: L-Alanine:3-oxopropanoate aminotransferase | 3-Oxopropanoate + L-Alanine <-> Pyruvate + beta-Alanine | cytosol | 2.6.1.18 | Annotated_BL225C.CDS.10195 or Annotated_BL225C.CDS.9362 | -
rxn01791_c0: Pantoate beta alanine ligase AMP forming | ATP + beta-Alanine + Pantoate -> PAN + PPi + AMP | cytosol | 6.3.2.1 | Annotated_BL225C.CDS.9116 | -

Genes: Annotated_BL225C.CDS.11017, Annotated_BL225C.CDS.7479, Annotated_BL225C.CDS.10195, Annotated_BL225C.CDS.9362, Annotated_BL225C.CDS.9116